Pathway: Phosphotransferase system (PTS) - Escherichia coli O9 HS (commensal)
KEGG pathway ecx02060
Organism: Escherichia coli O9 HS (commensal) (Prokaryotes > Bacteria > Enterobacteria > Escherichia)
Projected from a reference pathway through KEGG orthologs, so not all of it need apply to this organism.
Class: Environmental Information Processing > Membrane transport

[Interactions and regulation (reference wiring, genes placed by orthology)]
* ptsI activates ptsH by phosphorylation.
* ptsH activates the complex of crr + ptsG, nagE, the complex of malX + crr, bglF, the complex of ascF + crr, the complex of treB + crr, the complex of murP + crr, the complex of chbC/EcHS_A1619 [celB] + chbB/EcHS_A1620 [celA] + EcHS_A1618 [celC], mtlA/EcHS_A3090 [mtlA], EcHS_A0778 [mngA], the complex of manZ + manY + manX, the complex of agaV + agaE + agaW + agaF, the complex of agaB + agaF + agaD + agaC, the complex of srlE + srlB + srlA, the complex of gatB + gatC + gatA and the complex of ulaA + ulaC + ulaB by phosphorylation.
* The complex of crr + ptsG is linked to D-Glucose 6-phosphate (relation type not given).
* The complex of manZ + manY + manX is linked to D-Mannose 6-phosphate (relation type not given).
* nagE is linked to N-Acetyl-D-glucosamine 6-phosphate (relation type not given).
* The complex of malX + crr is linked to Maltose 6'-phosphate/D-Glucose 6-phosphate (relation type not given).
* bglF is linked to Arbutin 6-phosphate/Salicin 6-phosphate (relation type not given).
* The complex of ascF + crr is linked to Arbutin 6-phosphate/Salicin 6-phosphate/6-Phospho-beta-D-glucosyl-(1,4)-D-glucose (relation type not given).
* The complex of agaB + agaF + agaD + agaC is linked to D-Galactosamine 6-phosphate (relation type not given).
* The complex of agaV + agaE + agaW + agaF is linked to N-Acetyl-D-galactosamine 6-phosphate (relation type not given).
* The complex of murP + crr is linked to N-Acetylmuramic acid 6-phosphate (relation type not given).
* The complex of treB + crr is linked to alpha,alpha'-Trehalose 6-phosphate (relation type not given).
* The complex of gatB + gatC + gatA is linked to Galactitol 1-phosphate (relation type not given).
* The complex of srlE + srlB + srlA is linked to Sorbitol 6-phosphate (relation type not given).
* EcHS_A0778 [mngA] is linked to 2-O-(6-Phospho-alpha-mannosyl)-D-glycerate (relation type not given).
* mtlA/EcHS_A3090 [mtlA] is linked to D-Mannitol 1-phosphate (relation type not given).
* The complex of ulaA + ulaC + ulaB is linked to L-Ascorbate 6-phosphate (relation type not given).
* The complex of chbC/EcHS_A1619 [celB] + chbB/EcHS_A1620 [celA] + EcHS_A1618 [celC] is linked to N,N'-Diacetylchitobiose 6'-phosphate/6-Phospho-beta-D-glucosyl-(1,4)-D-glucose (relation type not given).
* ptsI activates fruB/ptsH by phosphorylation.
* fruB/ptsH activates fruA by phosphorylation.
* D-Glucose is linked to the complex of crr + ptsG (relation type not given).
* D-Mannose is linked to the complex of manZ + manY + manX (relation type not given).
* fruK is linked to beta-D-Fructose 1,6-bisphosphate (relation type not given).
* N-Acetyl-D-glucosamine is linked to nagE (relation type not given).
* Maltose/D-Glucose is linked to the complex of malX + crr (relation type not given).
* ptsP activates ptsO by phosphorylation.
* ptsO activates ptsN by phosphorylation.
* Arbutin/Salicin is linked to bglF (relation type not given).
* Arbutin/Salicin/Cellobiose is linked to the complex of ascF + crr (relation type not given).
* N-Acetyl-D-galactosamine is linked to the complex of agaV + agaE + agaW + agaF (relation type not given).
* D-Galactosamine is linked to the complex of agaB + agaF + agaD + agaC (relation type not given).
* Nitrogen is linked to ptsN (relation type not given).
* alpha,alpha-Trehalose is linked to the complex of treB + crr (relation type not given).
* N-Acetylmuramate is linked to the complex of murP + crr (relation type not given).
* D-Sorbitol is linked to the complex of srlE + srlB + srlA (relation type not given).
* Galactitol is linked to the complex of gatB + gatC + gatA (relation type not given).
* Mannitol is linked to mtlA/EcHS_A3090 [mtlA] (relation type not given).
* 2-O-(alpha-D-Mannosyl)-D-glycerate is linked to EcHS_A0778 [mngA] (relation type not given).
* Ascorbate is linked to the complex of ulaA + ulaC + ulaB (relation type not given).
* Cellobiose/Chitobiose is linked to the complex of chbC/EcHS_A1619 [celB] + chbB/EcHS_A1620 [celA] + EcHS_A1618 [celC] (relation type not given).

[Genes]
* ptsI (EcHS_A2551): phosphoenolpyruvate-protein phosphotransferase [K08483; EC 2.7.3.9]
* ptsH (EcHS_A2550): phosphocarrier protein PtsH [K02784]
* crr (EcHS_A2552): PTS system, glucose-specific IIA component [K02777; EC 2.7.1.-]
* ptsG (EcHS_A1223): PTS system, glucose-specific IIBC component [K02779; EC 2.7.1.199]
* nagE (EcHS_A0723): PTS system, N-acetylglucosamine-specific IICBA component [K02804; EC 2.7.1.193]
* malX (EcHS_A1696): PTS system, maltose and glucose-specific IIBC component [K02791; EC 2.7.1.199, 2.7.1.208]
* bglF (EcHS_A3936): PTS system, beta-glucoside-specific IIABC component [K02757; EC 2.7.1.-]
* ascF (EcHS_A2851): PTS system, arbutin-, cellobiose-, and salicin-specific, EIIBC component [K02753; EC 2.7.1.-]
* EcHS_A3894: PTS system, alpha-glucoside-specific IIBC component [K02750; EC 2.7.1.208, 2.7.1.-]
* treB (EcHS_A4494): PTS system, trehalose-specific IIBC component [K02819; EC 2.7.1.201]
* murP (EcHS_A2565): PTS system, N-acetylmuramic acid-specific EIIBC component [K11192; EC 2.7.1.192]
* mtlA (EcHS_A3806): PTS system, mannitol-specific IIABC component [K02800; EC 2.7.1.197]
* EcHS_A3090: PTS system, mannitol-specific cryptic EIICB component, truncation [K02800; EC 2.7.1.197]
* EcHS_A0778: PTS system, fructose-specific II ABC component [K11200; EC 2.7.1.195]
* EcHS_A1618: PTS system, lactose/cellobiose-specific family, IIA component [K02759; EC 2.7.1.196, 2.7.1.205]
* chbB (EcHS_A1820): PTS system, N,N'-diacetylchitobiose-specific IIB component [K02760; EC 2.7.1.196, 2.7.1.205]
* EcHS_A1620: PTS system, lactose/cellobiose family IIB component [K02760; EC 2.7.1.196, 2.7.1.205]
* chbC (EcHS_A1819): PTS system, N,N'-diacetylchitobiose-specific IIC component [K02761]
* EcHS_A1619: PTS system, lactose/cellobiose family IIC component [K02761]
* manX (EcHS_A1907): PTS system, mannose-specific IIAB component [K02794; EC 2.7.1.191]
* manY (EcHS_A1908): PTS system, mannose-specific IIC component [K02795]
* manZ (EcHS_A1909): PTS system, mannose-specific IID component [K02796]
* agaF (EcHS_A3326): PTS system, mannose/sorbose-specific, IIA component [K02744; EC 2.7.1.-]
* agaV (EcHS_A3323): PTS system, N-acetylgalactosamine-specific, IIB component [K02745; EC 2.7.1.-]
* agaW (EcHS_A3324): PTS system, N-acetylgalactosamine-specific, IIC component [K02746]
* agaE (EcHS_A3325): PTS system N-acetylgalactosamine-specific, IID component [K02747]
* agaB (EcHS_A3330): PTS system, D galactosamine-specific, IIB component [K10984; EC 2.7.1.-]
* agaC (EcHS_A3331): PTS system, N-acetylgalactosamine-specific EIIC component [K10985]
* agaD (EcHS_A3332): PTS system, D-galactosamine-specific, IID component [K10986]
* srlB (EcHS_A2840): PTS system, glucitol/sorbitol-specific, IIA component [K02781; EC 2.7.1.198]
* srlE (EcHS_A2839): PTS system, glucitol/sorbitol-specific, IIB component [K02782; EC 2.7.1.198]
* srlA (EcHS_A2838): PTS system, glucitol/sorbitol-specific, IIC component [K02783]
* gatA (EcHS_A2230): PTS system, galactitol-specific IIB component [K02773; EC 2.7.1.200]
* gatB (EcHS_A2229): PTS system, galactitol-specific IIB component [K02774; EC 2.7.1.200]
* gatC (EcHS_A2228): PTS system, galactitol-specific IIC component [K02775]
* ulaC (EcHS_A4439): ascorbate-specific phosphotransferase enzyme IIA component [K02821; EC 2.7.1.194]
* ulaB (EcHS_A4438): ascorbate-specific phosphotransferase enzyme IIB component [K02822; EC 2.7.1.194]
* ulaA (EcHS_A4437): ascorbate-specific permease IIC component [K03475]
* fruB (EcHS_A2306): PTS system fructose-specific phosphotransferase enzyme IIA component [K11183; EC 2.7.1.202]
* fruA (EcHS_A2304): PTS system, fructose-specific, IIBC component [K02770; EC 2.7.1.202]
* fruK (EcHS_A2305): 1-phosphofructokinase [K00882; EC 2.7.1.56]
* ptsP (EcHS_A2975): phosphoenolpyruvate-protein phosphotransferase [K08484; EC 2.7.3.9]
* ptsO (EcHS_A3399): phosphocarrier protein NPr [K08485]
* ptsN (EcHS_A3397): PTS IIA-like nitrogen-regulatory protein PtsN [K02806; EC 2.7.1.-]
